C_reinhardtii_iCre1355_auto (ankueken/concordant_complexes): CO2 fixation
Organism: Chlamydomonas reinhardtii
11 reactions and 20 genes.

1. acetyl-CoA synthetase (ACS), EC 6.2.1.1
   Acetate + ATP + Coenzyme A => Acetyl-CoA + AMP + Diphosphate  (cytosol)
   Genes: Cre01.g071662.t1.1

2. pyruvate synthase (PYRShi), EC 1.2.7.1, 1.2.7.11
   Coenzyme A + 2 Oxidized ferredoxin + 3 H+ + Pyruvate => Acetyl-CoA + CO2 + 2 Reduced ferredoxin  (chloroplast)
   Genes: (Cre02.g095137.t1.1 or Cre02.g095137.t2.1) and (Cre16.g658400.t1.2 or Cre17.g700950.t1.2 or Cre03.g183850.t1.2 or Cre06.g306350.t1.2 or (Cre07.g334800.t1.2 or Cre07.g334800.t2.1))

3. malate dehydrogenase, flagellar (MDHf), EC 1.1.1.299, 1.1.1.37
   H+ + Nicotinamide adenine dinucleotide - reduced + Oxaloacetate <=> L-Malate + Nicotinamide adenine dinucleotide  (flagellum)
   Genes: Cre12.g483950.t1.2

4. malate dehydrogenase, chloroplast (MDHh), EC 1.1.1.299, 1.1.1.37
   H+ + Nicotinamide adenine dinucleotide - reduced + Oxaloacetate <=> L-Malate + Nicotinamide adenine dinucleotide  (chloroplast)
   Genes: Cre03.g194850.t1.2 or Cre09.g410700.t1.2

5. malate dehydrogenase, mitochondrial (MDHm), EC 1.1.1.299, 1.1.1.37
   H+ + Nicotinamide adenine dinucleotide - reduced + Oxaloacetate <=> L-Malate + Nicotinamide adenine dinucleotide  (mitochondria)
   Genes: Cre02.g145800.t1.2

6. fumarate hydratase (FUMm), EC 4.2.1.2
   Fumarate + H2O <=> L-Malate  (mitochondria)
   Genes: Cre01.g020223.t1.1 or Cre06.g254400.t1.1

7. malate dehydrogenase (NAD) (MDHx)
   H+ + Nicotinamide adenine dinucleotide - reduced + Oxaloacetate <=> L-Malate + Nicotinamide adenine dinucleotide  (glyoxysome)
   Genes: Cre10.g423250.t1.2

8. Aconitate hydratase, mitochondrial (ACONTm), EC 4.2.1.3
   Citrate <=> Isocitrate  (mitochondria)
   Genes: Cre01.g042750.t1.2

9. isocitrate dehydrogenase (NADP) (ICDH)
   Isocitrate + Nicotinamide adenine dinucleotide phosphate <=> 2-Oxoglutarate + CO2 + Nicotinamide adenine dinucleotide phosphate - reduced  (cytosol)
   Genes: Cre04.g214500.t1.1

10. Isocitrate dehydrogenase (NADP+), reversible (ICDHhr), EC 1.1.1.42
   Isocitrate + Nicotinamide adenine dinucleotide phosphate <=> 2-Oxoglutarate + CO2 + Nicotinamide adenine dinucleotide phosphate - reduced  (chloroplast)

11. succinyl-CoA ligase (ADP-forming) (SUCLm), EC 6.2.1.5
   ATP + Coenzyme A + H+ + Succinate <=> ADP + Phosphate + Succinyl-CoA  (mitochondria)
   Genes: Cre17.g703700.t1.1 and Cre03.g193850.t1.2

Genes: Cre01.g071662.t1.1, Cre02.g095137.t1.1, Cre02.g095137.t2.1, Cre16.g658400.t1.2, Cre17.g700950.t1.2, Cre03.g183850.t1.2, Cre06.g306350.t1.2, Cre07.g334800.t1.2, Cre07.g334800.t2.1, Cre12.g483950.t1.2, Cre03.g194850.t1.2, Cre09.g410700.t1.2, Cre02.g145800.t1.2, Cre10.g423250.t1.2, Cre01.g042750.t1.2, Cre01.g020223.t1.1, Cre06.g254400.t1.1, Cre04.g214500.t1.1, Cre17.g703700.t1.1, Cre03.g193850.t1.2